AGORA2 Pseudomonas aeruginosa 9BR, a genome-scale metabolic model of Pseudomonas aeruginosa 9BR: subsystems with one or two reactions
Reactions are grouped by the subsystem they have in other AGORA2 strains.

- 10-Deoxymethymycin + proton + Nicotinamide adenine dinucleotide phosphate - reduced + O2 => Water + Methymycin + Nicotinamide adenine dinucleotide phosphate in the cytoplasm. 10-deoxymethymycin,reduced ferredoxin:oxygen oxidoreductase (methymycin-forming), encoded by WP_003121662.1.
- 10-Deoxymethymycin + proton + Nicotinamide adenine dinucleotide phosphate - reduced + O2 => Water + Nicotinamide adenine dinucleotide phosphate + Neomethymycin in the cytoplasm. 10-deoxymethymycin,reduced ferredoxin:oxygen oxidoreductase (neomethymycin-forming), encoded by WP_003121662.1.
Subsystem: Biosynthesis of 12-, 14- and 16-membered macrolides

- 2-Chloro-cis,cis-muconate + proton <=> Hydrochloric Acid + trans-4-Carboxymethylenebut-2-en-4-olide in the cytoplasm. 2-chloro-2,5-dihydro-5-oxofuran-2-acetate lyase (decyclizing), encoded by WP_003117193.1.
- 2-Chloro-2,5-dihydro-5-oxofuran-2-acetate <=> 3-Chloro-cis,cis-muconate + proton in the cytoplasm. (2R)-2-chloro-2,5-dihydro-5-oxofuran-2-acetate lyase (ring-opening), encoded by WP_003117193.1.
Subsystem: Chlorocyclohexane and chlorobenzene degradation

- 2-Dehydro-3-deoxy-L-pentonate => 2,5-Dioxopentanoate + Water in the cytoplasm. 2-Dehydro-3-deoxy-L-arabinonate hydro-lyase (EC 4.2.1.43), encoded by GW5_RS0131435 or GW5_RS0131440 or WP_003096890.1.
- D-Galactarate => 5-Dehydro-4-deoxy-D-glucarate + Water in the cytoplasm. galactarate dehydratase (EC 4.2.1.42), encoded by WP_003096179.1 or GW5_RS0129915.
Subsystem: Ascorbate and aldarate metabolism

- ATP + Dimethylallyl diphosphate + proton <=> Isopentenyladenosine-5-triphosphate + Diphosphate in the cytoplasm. 2-Isopentenyl-diphosphate:ATP delta2-isopentenyltransferase, encoded by WP_019396004.1 or GW5_RS0127750.
- ADP + Dimethylallyl diphosphate + proton <=> Isopnetenyladenosine-5-diphosphate + Diphosphate in the cytoplasm. 2-Isopentenyl-diphosphate:ADP delta2-isopentenyltransferase, encoded by GW5_RS0127750 or WP_019396004.1.
Subsystem: Zeatin biosynthesis

- 3-Fluorocatechol + O2 <=> 2-Fluoro-cis,cis-muconate + 2 proton in the cytoplasm. 3-fluorocatechol:oxygen 1,2-oxidoreductase, encoded by WP_003113307.1 or GW5_RS0114065.
- 4-Fluorocatechol + O2 <=> 3-Fluoro-cis,cis-muconate + 2 proton in the cytoplasm. 4-fluorocatechol:oxygen 1,2-oxidoreductase, encoded by GW5_RS0114065 or WP_003113307.1.
Subsystem: Fluorobenzoate degradation

- (Hydroxymethylphenyl)succinyl-CoA + Nicotinamide adenine dinucleotide <=> Benzoylsuccinyl-CoA + proton + Nicotinamide adenine dinucleotide - reduced in the cytoplasm. (3S)-3-Hydroxyacyl-CoA:NAD+ oxidoreductase, encoded by GW5_RS0108970 or WP_003457758.1 or GW5_RS0117715 or GW5_RS0130060 or GW5_RS0131085 or WP_003100703.1 or GW5_RS0109530 or WP_019726071.1 or WP_019726588.1 or WP_003102518.1 or WP_003123194.1 or GW5_RS0114310.
- 4-Methylmuconolactone <=> 3-Methylmuconolactone in the cytoplasm. 4-Carboxymethyl-4-methylbut-2-en-1,4-olide methylmutase, encoded by WP_003106314.1.
Subsystem: Toluene degradation

- 3-hydroxypropanoyl-CoA(4-) <=> Water + acryloyl-CoA(4-) in the cytoplasm. 3-Hydroxypropionyl-CoA hydro-lyase, encoded by GW5_RS0130060 or WP_003104155.1 or WP_003114421.1 or WP_003087972.1 or GW5_RS0119895 or WP_003093932.1 or WP_003091874.1 or WP_019725836.1 or GW5_RS0116175 or WP_003085498.1 or WP_003087759.1 or WP_003086299.1 or GW5_RS0117715 or GW5_RS0116825 or GW5_RS0124930 or WP_003449957.1 or WP_017002180.1 or GW5_RS0106940 or WP_003086719.1 or GW5_RS0128940 or WP_003116159.1 or WP_003091478.1 or GW5_RS0118655.
- 3-hydroxypropanoyl-CoA(4-) + ADP + hydrogenphosphate <=> 3-hydroxypropionate + ATP + Coenzyme A in the cytoplasm. 3-Hydroxypropionyl-CoA Synthatase, encoded by GW5_RS0104100.
Subsystem: Carbon fixation pathways in prokaryotes

- Apigenin 7-O-beta-D-glucoside + UDP-apiose <=> Apigenin 7-O-[beta-D-apiosyl-(1->2)-beta-D-glucoside] + proton + UDP in the cytoplasm. UDP-apiose:apigenin 7-O-beta-D-glucoside 2-O-beta-D-apiofuranosyltransferase, encoded by GW5_RS0121810 or GW5_RS0114900.
Subsystem: Plant polysaccharide degradation

- (2-Aminoethyl)phosphonate + Pyruvate => L-alanine + Phosphonoacetaldehyde in the cytoplasm. 2 aminoethylphosphonate pyruvate transaminase (EC 2.6.1.37), encoded by GW5_RS0107300.
Subsystem: Phosphonate and phosphinate metabolism

- (3S)-Citryl-CoA <=> Acetyl-CoA + proton + Oxaloacetate in the cytoplasm. (3S)-citryl-CoA oxaloacetate-lyase (acetyl-CoA-forming), encoded by GW5_RS0117460 or WP_003113994.1.
Subsystem: C5-branched dibasic acid metabolism

- Caffeoyl-CoA + Quinate <=> Chlorogenate + Coenzyme A + proton in the cytoplasm. Caffeoyl-CoA:quinate O-(hydroxycinnamoyl)transferase, encoded by GW5_RS0105260.
Subsystem: Caffeine metabolism

- 2,6-Dihydroxypseudooxynicotine + Water <=> 2,6-Dihydroxypyridine + 4-Methylaminobutyrate + proton in the cytoplasm. 2,6-dihydroxypseudooxynicotine hydrolase, encoded by GW5_RS0117140.
- Methylitaconate <=> 2,3-Dimethylmaleate in the cytoplasm. Methylitaconate delta2-delta3-isomerase, encoded by WP_019725921.1 or WP_019726876.1.
Subsystem: Nicotine degradation

- 4-Deoxy-beta-D-gluc-4-enuronosyl-(1,3)-N-acetyl-D-galactosamine 6-sulfate + Water <=> 4-Deoxy-beta-D-gluc-4-enuronosyl-(1,3)-N-acetyl-D-galactosamine + proton + sulfate in the cytoplasm. 4-Deoxy-beta-D-gluc-4-enuronosyl-(1,3)-N-acetyl-D-galactosamine-6-sulfate 6-sulfohydrolase, encoded by WP_003117398.1.
Subsystem: Chondroitin sulfate degradation

- 2-Oxoglutarate + Gibberellin A9 + O2 <=> Carbon dioxide + Gibberellin A4 + Succinate in the cytoplasm. (Gibberellin-9),2-oxoglutarate:oxygen oxidoreductase (3beta-hydroxylating), encoded by WP_003114311.1 or WP_019726205.1.
- 2-Oxoglutarate + Gibberellin 20 + O2 => Carbon dioxide + Gibberellin 1 + Succinate in the cytoplasm. (Gibberellin-20),2-oxoglutarate:oxygen oxidoreductase (3beta-hydroxylating), encoded by WP_019726205.1 or WP_003114311.1.
Subsystem: Diterpenoid biosynthesis

- D-glucurono-6,3-lactone + 2 Water + Nicotinamide adenine dinucleotide => D-glucarate(2-) + 3 proton + Nicotinamide adenine dinucleotide - reduced in the cytoplasm. D-Glucuronolactone:NAD+ Oxidoreductase (EC 1.2.1.3), encoded by GW5_RS0112030.
Subsystem: Vitamin C metabolism

- L-Glutamyl-tRNA(Glu) + proton + Nicotinamide adenine dinucleotide phosphate - reduced => L-Glutamate 1-semialdehyde + Nicotinamide adenine dinucleotide phosphate + tRNA (Glu) in the cytoplasm. glutamyl-tRNA reductase (EC 1.2.1.70), encoded by GW5_RS0127270 or WP_003095001.1.
- ATP + L-glutamate + tRNA (Glu) => AMP + L-Glutamyl-tRNA(Glu) + Diphosphate in the cytoplasm. Glutamyl-tRNA synthetase (EC 6.1.1.17), encoded by GW5_RS0118345.
Subsystem: tRNA Charging

- Water + Nicotinamide adenine dinucleotide + trans-Citral <=> Geranic acid + 2 proton + Nicotinamide adenine dinucleotide - reduced in the cytoplasm. geranial:NAD+ oxidoreductase, encoded by WP_003111187.1 or GW5_RS0118240 or GW5_RS0119265.
- 3-Hydroxy-5-methylhex-4-enoyl-CoA + Nicotinamide adenine dinucleotide <=> 5-Methyl-3-oxo-4-hexenoyl-CoA + proton + Nicotinamide adenine dinucleotide - reduced in the cytoplasm. 3-hydroxy-5-methylhex-4-enoyl-CoA:NAD+ oxidoreductase, encoded by GW5_RS0114310 or WP_003123194.1 or WP_003102518.1 or WP_019726588.1 or WP_019726071.1 or GW5_RS0109530 or WP_003100703.1 or GW5_RS0131085 or GW5_RS0130060 or GW5_RS0117715 or WP_003457758.1 or GW5_RS0108970.
Subsystem: Geraniol degradation

- 2-Hydroxy-6-oxo-7-methylocta-2,4-dienoate + Water <=> proton + Isobutyrate, 2-Methylpropanoate + 2-Oxopent-4-enoate in the cytoplasm. 2-Hydroxy-6-oxo-7-methylocta-2,4-dienoate acylhydrolase, encoded by GW5_RS0117140.
- Acetate + proton + 2-Oxopent-4-enoate <=> 2-Hydroxy-6-oxo-hept-2,4-dienoate + Water in the cytoplasm. 2-hydroxymuconic semi-aldehyde (m-xylene), encoded by GW5_RS0117140.
Subsystem: Xylene degradation

- 5(S)-HPETE(1-) + 2 Reduced glutathione => 5(S)-HETE + Oxidized glutathione + Water in the cytoplasm. Glutathione Peroxidase (EC 1.11.1.9), encoded by GW5_RS0107185 or WP_003109429.1 or WP_003090910.1 or WP_003082631.1.
Subsystem: Arachidonic acid metabolism

- Water + Isochorismate => 2,3-Dihydro-2,3-dihydroxybenzoate + Pyruvate in the cytoplasm. isochorismatase (EC 3.3.2.1), encoded by GW5_RS0109220 or GW5_RS0122185.
Subsystem: Biosynthesis of siderophore group nonribosomal peptides

- Protein serine <=> [Protein]-D-serine in the cytoplasm. [Protein]-L-serine epimerase, encoded by GW5_RS0127250 or WP_003099300.1.
- ATP + Protein histidine => ADP + proton + Protein N-pros-phosphohistidine in the cytoplasm. ATP:protein-L-histidine N(pi)-phosphotransferase, encoded by GW5_RS0104565.
Subsystem: Histone phosphorylation

- cis-2-Methyl-5-isopropylhexa-2,5-dienal + Water + Nicotinamide adenine dinucleotide <=> cis-2-Methyl-5-isopropylhexa-2,5-dienoic acid + 2 proton + Nicotinamide adenine dinucleotide - reduced in the cytoplasm. cis-2-Methyl-5-isopropylhexa-2,5-dienal dehydrogenase, encoded by GW5_RS0118240 or WP_003111187.1 or GW5_RS0119265.
- Water + Nicotinamide adenine dinucleotide + trans-2-Methyl-5-isopropylhexa-2,5-dienal <=> 2 proton + Nicotinamide adenine dinucleotide - reduced + trans-2-Methyl-5-isopropylhexa-2,5-dienoic acid in the cytoplasm. trans-2-Methyl-5-isopropylhexa-2,5-dienal dehydrogenase, encoded by GW5_RS0118240 or WP_003111187.1 or GW5_RS0119265.
Subsystem: Limonene and pinene degradation

- Water + N-Methyl-2-oxoglutaramate <=> 2-Oxoglutarate + methylammonium in the cytoplasm. N-Methyl-2-oxoglutaramate methylamidohydrolase, encoded by WP_019726790.1 or WP_019725824.1 or WP_019726956.1 or WP_003101313.1.
- p-Hydroxyphenylethanolamine <=> (4-hydroxyphenyl)acetaldehyde + Ammonium in the cytoplasm. Octopamine hydro-lyase (deaminating), encoded by WP_003113703.1.
Subsystem: Primary amine metabolism

- 2-Methylnaphthalene + Fumarate => Naphthyl-2-methyl-succinic acid in the cytoplasm. Spore photoproduct lyase (EC 4.1.99.-), encoded by WP_003093313.1.
Subsystem: Naphthalene degradation

- Ornithine <=> D-ornithinium(1+) in the cytoplasm. Ornithine racemase, encoded by GW5_RS0130060 or GW5_RS0117715 or GW5_RS0109530.
Subsystem: D-Arginine and D-ornithine metabolism

- ATP + Coenzyme A + proton + oxalate(2-) <=> AMP + oxalyl-CoA + Diphosphate in the cytoplasm. Oxalate:CoA ligase (AMP-forming) (EC 6.2.1.8), encoded by GW5_RS0107120.
Subsystem: Oxalate metabolism

- (Z)-Phenylacetaldehyde oxime <=> Benzyl cyanide + Water in the cytoplasm. (Z)-phenylacetaldehyde-oxime hydro-lyase, encoded by WP_003100010.1 or WP_003096515.1 or GW5_RS0128680 or GW5_RS0130640 or WP_019727045.1.
Subsystem: Cyanoamino acid metabolism

- Water + Phosphonoacetaldehyde => Acetaldehyde + hydrogenphosphate in the cytoplasm. phosphonoacetaldehyde hydrolase (EC 3.11.1.1), encoded by GW5_RS0107305 or WP_003100114.1.
Subsystem: Aminophosphonate metabolism

- Water + pantetheine => cysteaminium + (R)-Pantothenate in the cytoplasm. (R)-Pantetheine Amidohydrolase (EC 3.5.1.92), encoded by WP_003112605.1 or GW5_RS0104895.
Subsystem: CoA catabolism

- Water + Diphosphate => proton + 2 hydrogenphosphate in the cytoplasm. Inorganic Diphosphatase (EC 3.6.1.1), encoded by GW5_RS0123375 or WP_003093248.1.
Subsystem: Oxidative phosphorylation

- ATP + Lipoate <=> lipoyl-AMP(1-) + Diphosphate in the cytoplasm. RE1944 (EC 2.3.1.65), encoded by GW5_RS0124705.
Subsystem: Lipoate metabolism

- 1,2-Dehydroreticulinium + Nicotinamide adenine dinucleotide phosphate - reduced <=> Nicotinamide adenine dinucleotide phosphate + (R)-Reticuline in the cytoplasm. (R)-reticuline:NADP+ oxidoreductase, encoded by WP_003110635.1.
Subsystem: Isoquinoline alkaloid biosynthesis

- Water + Sedoheptulose 1,7-bisphosphate => hydrogenphosphate + Sedoheptulose 7-phosphate in the cytoplasm. Sedoheptulose 1,7-bisphosphate 1-phosphohydrolase, encoded by GW5_RS0100060.
Subsystem: Carbon fixation in photosynthetic organisms

- proton [periplasm] + Trimethylamine N-oxide [periplasm] <=> proton [cytoplasm] + Trimethylamine N-oxide [cytoplasm]. Trimethylamine N-oxide transport via proton symport, reversible, periplasmatic, no gene assigned.
Subsystem: Transport